Inositol phosphate metabolism in Ignicoccus hospitalis (strain KIN4/I / DSM 18386 / JCM 14125)
Subsystem of Path2Models BMID000000140692, a genome-scale metabolic model of Ignicoccus hospitalis (strain KIN4/I / DSM 18386 / JCM 14125). It holds 5 reactions and 5 genes.
The model assigns no subsystems; reactions are grouped by the KEGG pathway of their KEGG reaction, so a group may be only a fragment of its pathway. Arrows are two-way because the pipeline did not curate directions.

- glycerone phosphate <=> D-glyceraldehyde 3-phosphate in the intracellular. D-glyceraldehyde-3-phosphate aldose-ketose-isomerase (EC 5.3.1.1), encoded by tpiA [Igni_0696] or MetaCyc_GHYN_718_MONOMER.
- beta-D-glucose 6-phosphate(2-) <=> 1D-myo-inositol 3-phosphate(2-) in the intracellular. 1D-myo-inositol-3-phosphate lyase (isomerizing) (EC 5.5.1.4), encoded by IGNI_RS04495 [Igni_0871].
- H2O + 1D-myo-inositol 3-phosphate(2-) <=> myo-inositol + phosphate in the intracellular. 1D-myo-Inositol 3-phosphate phosphohydrolase (EC 3.1.3.25), encoded by IGNI_RS01775 [Igni_0343] or MetaCyc_GHYN_355_MONOMER.
- H2O + 1D-myo-inositol 4-phosphate(2-) <=> myo-inositol + phosphate in the intracellular. 1D-myo-Inositol 4-phosphate phosphohydrolase (EC 3.1.3.25), encoded by IGNI_RS01775 [Igni_0343].
- H2O + 1D-myo-inositol 1-phosphate(2-) <=> myo-inositol + phosphate in the intracellular. 1D-myo-Inositol 1-phosphate phosphohydrolase (EC 3.1.3.25), encoded by IGNI_RS01775 [Igni_0343] or MetaCyc_GHYN_355_MONOMER.